# Microbial metabolism in diverse environments - Methanococcus maripaludis DSM 2067 (part 2 of 2)
KEGG pathway mmad01120
Organism: Methanococcus maripaludis DSM 2067 (Prokaryotes > Archaea > Methanobacteriota > Methanococcus)
The steps and any description are KEGG's general ones. This genome's genes are matched to them by orthology.

[Reductive pentose phosphate cycle (Calvin cycle) (module M00165, partly present)]
(6) D-Fructose 1,6-bisphosphate <=> D-Fructose 6-phosphate. D-Fructose 1,6-bisphosphate + H2O <=> D-Fructose 6-phosphate + Orthophosphate (R00762, EC 3.1.3.11). Catalysed by fructose 1,6-bisphosphate aldolase/phosphatase: MMJJ_07410.
(7) D-Fructose 6-phosphate + D-Glyceraldehyde 3-phosphate <=> D-Erythrose 4-phosphate + D-Xylulose 5-phosphate. Reaction R01067 (tkt, dxs), as in step 1 of module M00007.
(8) D-Erythrose 4-phosphate + Glycerone phosphate <=> Sedoheptulose 1,7-bisphosphate. Reaction R01829. No gene is listed for this step.
(9) From the product of step 7: D-Erythrose 4-phosphate + D-Fructose 6-phosphate <=> Sedoheptulose 7-phosphate + D-Glyceraldehyde 3-phosphate. Reaction R08575 (tal), as in step 2 of module M00007.
(10) From the product of step 8: Sedoheptulose 1,7-bisphosphate <=> Sedoheptulose 7-phosphate. Reaction R01845. No gene is listed for this step.
(11) Sedoheptulose 7-phosphate + D-Glyceraldehyde 3-phosphate <=> D-Ribose 5-phosphate + D-Xylulose 5-phosphate. Reaction R01641 (tkt, dxs), as in step 3 of module M00007.
(12) D-Ribose 5-phosphate <=> D-Ribulose 5-phosphate. Reaction R01056 (rpiA), as in step 5 of module M00007.
(13) From the product of step 11: D-Xylulose 5-phosphate <=> D-Ribulose 5-phosphate. Reaction R01529 (rpe), as in step 4 of module M00007.
(14) D-Ribulose 5-phosphate <=> D-Ribulose 1,5-bisphosphate. Reaction R01523. No gene is listed for this step.

[Pentose phosphate pathway (Pentose phosphate cycle) (module M00004, partly present)]
(1) beta-D-Glucose 6-phosphate <=> D-Glucono-1,5-lactone 6-phosphate. Reaction R02736 or R10907. No gene is listed for this step.
(2) D-Glucono-1,5-lactone 6-phosphate <=> 6-Phospho-D-gluconate. Reaction R02035. No gene is listed for this step.
(3) 6-Phospho-D-gluconate <=> D-Ribulose 5-phosphate. Reaction R01528 or R10221. No gene is listed for this step.
(4) D-Ribulose 5-phosphate <=> D-Xylulose 5-phosphate. Reaction R01529 (rpe), as in step 4 of module M00007.
(5) From the product of step 3: D-Ribulose 5-phosphate <=> D-Ribose 5-phosphate. Reaction R01056 (rpiA), as in step 5 of module M00007.
(6) D-Ribose 5-phosphate + D-Xylulose 5-phosphate <=> Sedoheptulose 7-phosphate + D-Glyceraldehyde 3-phosphate. Reaction R01641 (tkt, dxs), as in step 3 of module M00007.
(7) Sedoheptulose 7-phosphate + D-Glyceraldehyde 3-phosphate <=> D-Erythrose 4-phosphate + D-Fructose 6-phosphate. Reaction R08575 (tal), as in step 2 of module M00007.
(8) D-Erythrose 4-phosphate + D-Xylulose 5-phosphate <=> D-Fructose 6-phosphate + D-Glyceraldehyde 3-phosphate. Reaction R01067 (tkt, dxs), as in step 1 of module M00007.
(9) D-Fructose 6-phosphate <=> alpha-D-Glucose 6-phosphate. alpha-D-Glucose 6-phosphate <=> D-Fructose 6-phosphate (R13199, EC 5.3.1.9). Catalysed by glucose-6-phosphate isomerase: pgi (MMJJ_15480).
(10) alpha-D-Glucose 6-phosphate <=> beta-D-Glucose 6-phosphate (R02739, EC 5.3.1.9). Catalysed by glucose-6-phosphate isomerase: pgi.

[Coenzyme F430 biosynthesis, sirohydrochlorin => coenzyme F430 (module M00836, partly present)]
(1) Sirohydrochlorin <=> Nickel-sirohydrochlorin. Sirohydrochlorin + Nickel(2+) <=> Nickel-sirohydrochlorin + 2 H+ (R11626, EC 4.99.1.11). Catalysed by sirohydrochlorin cobalto/nickelchelatase: cbiX (MMJJ_09200).
(2) Nickel-sirohydrochlorin <=> Nickel-sirohydrochlorin a,c-diamide. Reaction R11627. No gene is listed for this step.
(3) Nickel-sirohydrochlorin a,c-diamide <=> 15,17(3)-Seco-F430-17(3)-acid. ATP + Nickel-sirohydrochlorin a,c-diamide + 3 Reduced acceptor + H2O <=> ADP + Orthophosphate + 15,17(3)-Seco-F430-17(3)-acid + 3 Acceptor (R11628, EC 6.3.3.7). Catalysed by Ni-sirohydrochlorin a,c-diamide reductive cyclase subunit CfbD: MMJJ_06040.
(4) 15,17(3)-Seco-F430-17(3)-acid <=> Coenzyme F430. 15,17(3)-Seco-F430-17(3)-acid + ATP <=> Coenzyme F430 + ADP + Orthophosphate (R11629, EC 6.4.1.9). Catalysed by coenzyme F430 synthetase: MMJJ_09110.

[Further reactions]
Acetoacetyl-CoA <=> Acetyl-CoA. 2 Acetyl-CoA <=> CoA + Acetoacetyl-CoA (R00238, EC 2.3.1.9). Catalysed by acetyl-CoA C-acetyltransferase: MMJJ_16330.
2-Hydroxymuconate <=> gamma-Oxalocrotonate (R03966, EC 5.3.2.6). Catalysed by 4-oxalocrotonate tautomerase: MMJJ_00790.
2-Hydroxy-5-methyl-cis,cis-muconate <=> 2-Oxo-5-methyl-cis-muconate (R05389, EC 5.3.2.6). Catalysed by 4-oxalocrotonate tautomerase: MMJJ_00790.
Pyruvate <=> Phosphoenolpyruvate. ATP + Pyruvate + H2O <=> AMP + Phosphoenolpyruvate + Orthophosphate (R00199, EC 2.7.9.2). Catalysed by pyruvate, water dikinase: ppsA (MMJJ_17510).
Hydroxypyruvate <=> D-Glycerate. D-Glycerate + NAD+ <=> Hydroxypyruvate + NADH + H+ (R01388, EC 1.1.1.29). Catalysed by glycerate dehydrogenase: MMJJ_01230.
2-Phospho-D-glycerate <=> Phosphoenolpyruvate. 2-Phospho-D-glycerate <=> Phosphoenolpyruvate + H2O (R00658, EC 4.2.1.11). Catalysed by enolase 1/2/3: eno_1 (MMJJ_06410).
Phenylacetic acid <=> Phenylacetyl-CoA. ATP + Phenylacetic acid + CoA <=> AMP + Diphosphate + Phenylacetyl-CoA (R02539, EC 6.2.1.30). Catalysed by phenylacetate-CoA ligase: paaK_1 (MMJJ_02620), paaK_2 (MMJJ_07440), paaK_3 (MMJJ_09240).
Acetyl-CoA + Tetrahydrofolate <=> CO + 5-Methyltetrahydrofolate. Tetrahydrofolate + Acetyl-CoA <=> 5-Methyltetrahydrofolate + CoA + CO (R10243, EC 2.1.1.258, 2.3.1.169). Catalysed by acetyl-CoA decarbonylase/synthase, CODH/ACS complex subunit delta: acsD; acetyl-CoA decarbonylase/synthase, CODH/ACS complex subunit gamma: acsC.
L-Aspartate <=> 4-Phospho-L-aspartate. ATP + L-Aspartate <=> ADP + 4-Phospho-L-aspartate (R00480, EC 2.7.2.4). Catalysed by aspartate kinase: thrA (MMJJ_18370).
4-Phospho-L-aspartate <=> L-Aspartate 4-semialdehyde. L-Aspartate 4-semialdehyde + Orthophosphate + NADP+ <=> 4-Phospho-L-aspartate + NADPH + H+ (R02291, EC 1.2.1.11). Catalysed by aspartate-semialdehyde dehydrogenase: asd2 (MMJJ_14480).
Dimethylamine <=> 2-(Methylthio)ethanesulfonate. Dimethylamine + Coenzyme M <=> 2-(Methylthio)ethanesulfonate + Methylamine (R09999, EC 2.1.1.247, 2.1.1.249). Catalysed by dimethylamine corrinoid protein: metH_1 (MMJJ_01670), metH_2 (MMJJ_16940), MMJJ_16950.
3'-Phosphoadenylyl sulfate <=> Sulfite. Thioredoxin + 3'-Phosphoadenylyl sulfate <=> Thioredoxin disulfide + Sulfite + Adenosine 3',5'-bisphosphate (R02021, EC 1.8.4.8). Catalysed by phosphoadenosine phosphosulfate reductase: cysH_1 (MMJJ_00500).
Acetate <=> Acetyl-CoA. ATP + Acetate + CoA <=> ADP + Acetyl-CoA + Orthophosphate (R00229, EC 6.2.1.13). Catalysed by acetate---CoA ligase (ADP-forming): sucD_2 (MMJJ_08060).
Acetylene <=> Ethylene. Acetylene + Reduced ferredoxin + 2 H+ + ATP + H2O <=> Ethylene + Oxidized ferredoxin + ADP + Orthophosphate (R05496, EC 1.18.6.1). Catalysed by nitrogenase molybdenum-iron protein alpha chain: vnfD (MMJJ_01390); nitrogenase iron protein NifH: nifH1_1 (MMJJ_01420), nifH1_2 (MMJJ_09380); nitrogenase molybdenum-iron protein beta chain: nifK_2 (MMJJ_01380).
Glycolate <=> Glyoxylate. Glycolate + NAD+ <=> Glyoxylate + NADH + H+ (R00717, EC 1.1.1.29). Catalysed by glycerate dehydrogenase: MMJJ_01230.
Pyruvate <=> Phosphoenolpyruvate. ATP + Pyruvate <=> ADP + Phosphoenolpyruvate (R00200, EC 2.7.1.40). Catalysed by pyruvate kinase: pyk (MMJJ_12310).
Phosphoenolpyruvate <=> Enolpyruvoyl-2-diphospho-5'-guanosine. Phosphoenolpyruvate + GTP <=> Enolpyruvoyl-2-diphospho-5'-guanosine + Diphosphate (R12646, EC 2.7.7.105). Catalysed by 2-phospho-L-lactate/phosphoenolpyruvate guanylyltransferase: cofC.
Enolpyruvoyl-2-diphospho-5'-guanosine + 7,8-Didemethyl-8-hydroxy-5-deazariboflavin <=> Dehydro coenzyme F420-0. Enolpyruvoyl-2-diphospho-5'-guanosine + 7,8-Didemethyl-8-hydroxy-5-deazariboflavin <=> GMP + Dehydro coenzyme F420-0 (R12648, EC 2.7.8.28). Catalysed by LPPG:FO 2-phospho-L-lactate transferase: cofD.
Pyruvate <=> Acetyl-CoA. Pyruvate + CoA + NAD+ <=> Acetyl-CoA + CO2 + NADH + H+ (R00209, EC 1.2.1.104). Catalysed by dihydrolipoyl dehydrogenase: merA (MMJJ_15070).
2-Oxoglutarate <=> Succinyl-CoA. 2-Oxoglutarate + CoA + NAD+ <=> Succinyl-CoA + CO2 + NADH + H+ (R08549, EC 1.2.1.105). Catalysed by dihydrolipoyl dehydrogenase: merA.
L-Glutamate <=> L-Glutamyl-tRNA(Glu). tRNA(Glu) + L-Glutamate + ATP <=> L-Glutamyl-tRNA(Glu) + Diphosphate + AMP (R05578, EC 6.1.1.17). Catalysed by glutamyl-tRNA synthetase: glnS (MMJJ_18430).
L-Glutamyl-tRNA(Glu) <=> (S)-4-Amino-5-oxopentanoate. L-Glutamyl-tRNA(Glu) + NADPH + H+ <=> (S)-4-Amino-5-oxopentanoate + tRNA(Glu) + NADP+ (R04109, EC 1.2.1.70). Catalysed by glutamyl-tRNA reductase: hemA (MMJJ_10060).
(S)-4-Amino-5-oxopentanoate <=> 5-Aminolevulinate. 5-Aminolevulinate <=> (S)-4-Amino-5-oxopentanoate (R02272, EC 5.4.3.8). Catalysed by glutamate-1-semialdehyde 2,1-aminomutase: hemL2 (MMJJ_08370).
5-Aminolevulinate <=> Porphobilinogen. 2 5-Aminolevulinate <=> Porphobilinogen + 2 H2O (R00036, EC 4.2.1.24). Catalysed by porphobilinogen synthase: hemB (MMJJ_15870).
Porphobilinogen <=> Hydroxymethylbilane. 4 Porphobilinogen + H2O <=> Hydroxymethylbilane + 4 Ammonia (R00084, EC 2.5.1.61). Catalysed by hydroxymethylbilane synthase: hemC (MMJJ_01210).
Hydroxymethylbilane <=> Uroporphyrinogen III. Hydroxymethylbilane <=> Uroporphyrinogen III + H2O (R03165, EC 4.2.1.75). Catalysed by uroporphyrinogen-III synthase: MMJJ_06430.
Uroporphyrinogen III <=> Precorrin 2. 2 S-Adenosyl-L-methionine + Uroporphyrinogen III <=> 2 S-Adenosyl-L-homocysteine + Precorrin 2 (R03194, EC 2.1.1.107). Catalysed by uroporphyrin-III C-methyltransferase: sumT (MMJJ_00250).
3-Phospho-D-glycerate <=> 3-Phosphonooxypyruvate. 3-Phospho-D-glycerate + NAD+ <=> 3-Phosphonooxypyruvate + NADH + H+ (R01513, EC 1.1.1.95). Catalysed by D-3-phosphoglycerate dehydrogenase / 2-oxoglutarate reductase: serA (MMJJ_12480).
D-Glyceraldehyde 3-phosphate <=> 3-Phospho-D-glycerate. D-Glyceraldehyde 3-phosphate + H2O + 2 Oxidized ferredoxin <=> 3-Phospho-D-glycerate + 2 H+ + 2 Reduced ferredoxin (R07159, EC 1.2.7.6). Catalysed by glyceraldehyde-3-phosphate dehydrogenase (ferredoxin): MMJJ_00460.
D-Fructose 6-phosphate <=> D-Fructose 1,6-bisphosphate. ADP + D-Fructose 6-phosphate <=> AMP + D-Fructose 1,6-bisphosphate (R05805, EC 2.7.1.146). Catalysed by ADP-dependent phosphofructokinase/glucokinase: MMJJ_15470.
D-Ribose 5-phosphate <=> 5-Phospho-alpha-D-ribose 1-diphosphate. ATP + D-Ribose 5-phosphate <=> AMP + 5-Phospho-alpha-D-ribose 1-diphosphate (R01049, EC 2.7.6.1). Catalysed by ribose-phosphate pyrophosphokinase: prs (MMJJ_06270).
2-Phospho-D-glycerate <=> 3-Phospho-D-glycerate (R01518, EC 5.4.2.12). Catalysed by 2,3-bisphosphoglycerate-independent phosphoglycerate mutase: MMJJ_03860, MMJJ_09740, MMJJ_14000.
alpha-D-Glucose 6-phosphate <=> beta-D-Fructose 6-phosphate (R02740, EC 5.3.1.9). Catalysed by glucose-6-phosphate isomerase: pgi.
4-Hydroxybenzoate <=> Phenol. 4-Hydroxybenzoate <=> Phenol + CO2 (R01238, EC 4.1.1.61). Catalysed by flavin prenyltransferase: MMJJ_12840.
Formate <=> CO2. Formate + Coenzyme F420 <=> CO2 + Reduced coenzyme F420 (R10797, EC 1.17.98.3). Catalysed by formate dehydrogenase (coenzyme F420) beta subunit: MMJJ_09460, fdhB1; formate dehydrogenase (coenzyme F420) alpha subunit: fdhF_2, fdhA2.
Formylmethanofuran <=> Formate. Formylmethanofuran + H2O <=> Formate + Methanofuran (R08060, EC 1.2.7.12). Catalysed by formylmethanofuran dehydrogenase subunit A: fhcA; formylmethanofuran dehydrogenase subunit B: fwdB, fwdB1; formylmethanofuran dehydrogenase subunit C: fhcC; formylmethanofuran dehydrogenase subunit D: napA; 4Fe-4S ferredoxin: MMJJ_16010; 4Fe-4S ferredoxin: nuoI_2; 4Fe-4S ferredoxin: MMJJ_15990; formylmethanofuran dehydrogenase subunit E: MMJJ_00260, MMJJ_08620.
Links Coenzyme M + 5-Methyl-H4SPT and 2-(Methylthio)ethanesulfonate + Tetrahydrosarcinapterin. 5-Methyl-H4SPT + Coenzyme M + 2 Sodium cation(side 1) <=> Tetrahydrosarcinapterin + 2-(Methylthio)ethanesulfonate + 2 Sodium cation(side 2) (R12291, EC 7.2.1.4). Catalysed by tetrahydromethanopterin S-methyltransferase subunit A: mtrA1, mtrA2; tetrahydromethanopterin S-methyltransferase subunit B: mtrB; tetrahydromethanopterin S-methyltransferase subunit C: mtrC; tetrahydromethanopterin S-methyltransferase subunit D: mtrD; tetrahydromethanopterin S-methyltransferase subunit E: mtrE; tetrahydromethanopterin S-methyltransferase subunit G: mtrG; tetrahydromethanopterin S-methyltransferase subunit H: mtrH.
Coenzyme F420 <=> Reduced coenzyme F420. Coenzyme F420 + Hydrogen <=> Reduced coenzyme F420 (R03025, EC 1.12.98.1). Catalysed by coenzyme F420 hydrogenase subunit alpha: frcA (MMJJ_01770), fruA (MMJJ_14570); coenzyme F420 hydrogenase subunit beta: frcB (MMJJ_01800), MMJJ_10110, fruB (MMJJ_14540); coenzyme F420 hydrogenase subunit delta: frcD (MMJJ_01780), fruD (MMJJ_14560), hybD (MMJJ_15020); coenzyme F420 hydrogenase subunit gamma: frcG (MMJJ_01790), fruG (MMJJ_14550).
Coenzyme F420 <=> Coenzyme F420-3. ATP + Coenzyme F420 + L-Glutamate <=> ADP + Coenzyme F420-3 + Orthophosphate (R09401, EC 6.3.2.32). Catalysed by gamma-F420-2:alpha-L-glutamate ligase: rimK_2 (MMJJ_09140).
L-Aspartate 4-semialdehyde <=> (2S,4S)-4-Hydroxy-2,3,4,5-tetrahydrodipicolinate. L-Aspartate 4-semialdehyde + Pyruvate <=> (2S,4S)-4-Hydroxy-2,3,4,5-tetrahydrodipicolinate + H2O (R10147, EC 4.3.3.7). Catalysed by 4-hydroxy-tetrahydrodipicolinate synthase: dapA (MMJJ_04090).
Ammonia <=> L-Glutamine. ATP + L-Glutamate + Ammonia <=> ADP + Orthophosphate + L-Glutamine (R00253, EC 6.3.1.2). Catalysed by glutamine synthetase: glnA (MMJJ_16390).
Nitrogen <=> Ammonia. 16 ATP + Nitrogen + 8 Reduced ferredoxin + 8 H+ + 16 H2O <=> 16 Orthophosphate + 16 ADP + 8 Oxidized ferredoxin + 2 Ammonia + Hydrogen (R05185, EC 1.18.6.1). Catalysed by nitrogenase molybdenum-iron protein alpha chain: vnfD; nitrogenase iron protein NifH: nifH1_1, nifH1_2; nitrogenase molybdenum-iron protein beta chain: nifK_2.
D-Glucose 1-phosphate <=> UDP-glucose. UTP + D-Glucose 1-phosphate <=> Diphosphate + UDP-glucose (R00289, EC 2.7.7.9). Catalysed by UTP--glucose-1-phosphate uridylyltransferase: gtaB (MMJJ_17540).
UDP-glucose <=> UDP-glucuronate. UDP-glucose + H2O + 2 NAD+ <=> UDP-glucuronate + 2 NADH + 2 H+ (R00286, EC 1.1.1.22). Catalysed by UDPglucose 6-dehydrogenase: ywqF (MMJJ_17560).
O-Phospho-L-serine <=> L-Serine. O-Phospho-L-serine + H2O <=> L-Serine + Orthophosphate (R00582, EC 3.1.3.3). Catalysed by phosphoserine phosphatase: serB (MMJJ_04440).
Ethanol <=> Acetaldehyde. Ethanol + NAD+ <=> Acetaldehyde + NADH + H+ (R00754, EC 1.1.1.1). Catalysed by alcohol dehydrogenase: dhaT (MMJJ_01970).
D-Fructose 1-phosphate <=> Glycerone phosphate. D-Fructose 1-phosphate <=> Glycerone phosphate + D-Glyceraldehyde (R02568, EC 4.1.2.13). Catalysed by fructose 1,6-bisphosphate aldolase/phosphatase: MMJJ_07410; fructose-bisphosphate aldolase / 6-deoxy-5-ketofructose 1-phosphate synthase: fbaB; fructose-bisphosphate aldolase / 2-amino-3,7-dideoxy-D-threo-hept-6-ulosonate synthase: griI.
beta-D-Glucose <=> beta-D-Glucose 6-phosphate. beta-D-Glucose + ADP <=> beta-D-Glucose 6-phosphate + AMP (R09086, EC 2.7.1.147). Catalysed by ADP-dependent phosphofructokinase/glucokinase: MMJJ_15470.
alpha-D-Glucose <=> alpha-D-Glucose 6-phosphate. alpha-D-Glucose + ADP <=> alpha-D-Glucose 6-phosphate + AMP (R09085, EC 2.7.1.147). Catalysed by ADP-dependent phosphofructokinase/glucokinase: MMJJ_15470.
L-Homoserine <=> O-Phospho-L-homoserine. ATP + L-Homoserine <=> ADP + O-Phospho-L-homoserine (R01771, EC 2.7.1.39). Catalysed by homoserine kinase: thrB (MMJJ_07630).
O-Phospho-L-homoserine <=> L-Threonine. O-Phospho-L-homoserine + H2O <=> L-Threonine + Orthophosphate (R01466, EC 4.2.3.1). Catalysed by threonine synthase: thrC (MMJJ_09510).
L-Homoserine <=> L-Aspartate 4-semialdehyde. L-Homoserine + NAD+ <=> L-Aspartate 4-semialdehyde + NADH + H+ (R01773, EC 1.1.1.3). Catalysed by homoserine dehydrogenase: hom (MMJJ_11270).
L-Homoserine <=> L-Aspartate 4-semialdehyde. L-Homoserine + NADP+ <=> L-Aspartate 4-semialdehyde + NADPH + H+ (R01775, EC 1.1.1.3). Catalysed by homoserine dehydrogenase: hom.
(S)-Lactaldehyde <=> (S)-Lactate. (S)-Lactaldehyde + NAD+ + H2O <=> (S)-Lactate + NADH + H+ (R01446, EC 1.2.1.22). Catalysed by lactaldehyde dehydrogenase: gapN (MMJJ_13520).
N-Succinyl-LL-2,6-diaminoheptanedioate <=> LL-2,6-Diaminoheptanedioate. N-Succinyl-LL-2,6-diaminoheptanedioate + H2O <=> Succinate + LL-2,6-Diaminoheptanedioate (R02734, EC 3.5.1.18). Catalysed by succinyl-diaminopimelate desuccinylase: dapE (MMJJ_14410).
LL-2,6-Diaminoheptanedioate <=> meso-2,6-Diaminoheptanedioate (R02735, EC 5.1.1.7). Catalysed by diaminopimelate epimerase: dapF (MMJJ_00740).
meso-2,6-Diaminoheptanedioate <=> L-Lysine. meso-2,6-Diaminoheptanedioate <=> L-Lysine + CO2 (R00451, EC 4.1.1.20). Catalysed by diaminopimelate decarboxylase: lysA (MMJJ_16450).
L-Fuculose 1-phosphate <=> (S)-Lactaldehyde + Glycerone phosphate. L-Fuculose 1-phosphate <=> Glycerone phosphate + (S)-Lactaldehyde (R02262, EC 4.1.2.17). Catalysed by L-fuculose-phosphate aldolase: fucA (MMJJ_16580).
2-Carboxy-2,5-dihydro-5-oxofuran-2-acetate <=> 2-Oxo-2,3-dihydrofuran-5-acetate. 2-Carboxy-2,5-dihydro-5-oxofuran-2-acetate <=> 2-Oxo-2,3-dihydrofuran-5-acetate + CO2 (R03470, EC 4.1.1.44). Catalysed by 4-carboxymuconolactone decarboxylase: MMJJ_01900.
2,3,4,5-Tetrahydrodipicolinate <=> (2S,4S)-4-Hydroxy-2,3,4,5-tetrahydrodipicolinate. 2,3,4,5-Tetrahydrodipicolinate + NAD+ + H2O <=> (2S,4S)-4-Hydroxy-2,3,4,5-tetrahydrodipicolinate + NADH + H+ (R04198, EC 1.17.1.8). Catalysed by 4-hydroxy-tetrahydrodipicolinate reductase: dapB (MMJJ_00680).
2,3,4,5-Tetrahydrodipicolinate <=> (2S,4S)-4-Hydroxy-2,3,4,5-tetrahydrodipicolinate. 2,3,4,5-Tetrahydrodipicolinate + NADP+ + H2O <=> (2S,4S)-4-Hydroxy-2,3,4,5-tetrahydrodipicolinate + NADPH + H+ (R04199, EC 1.17.1.8). Catalysed by 4-hydroxy-tetrahydrodipicolinate reductase: dapB.
N-Succinyl-LL-2,6-diaminoheptanedioate <=> N-Succinyl-2-L-amino-6-oxoheptanedioate. N-Succinyl-LL-2,6-diaminoheptanedioate + 2-Oxoglutarate <=> N-Succinyl-2-L-amino-6-oxoheptanedioate + L-Glutamate (R04475, EC 2.6.1.17). Catalysed by acetylornithine/N-succinyldiaminopimelate aminotransferase: argD (MMJJ_17440).
trans-3-Chloro-2-propene-1-ol <=> trans-3-Chloroallyl aldehyde. trans-3-Chloro-2-propene-1-ol + NAD+ <=> trans-3-Chloroallyl aldehyde + NADH + H+ (R05233, EC 1.1.1.1). Catalysed by alcohol dehydrogenase: dhaT.
cis-3-Chloro-2-propene-1-ol <=> cis-3-Chloroallyl aldehyde. cis-3-Chloro-2-propene-1-ol + NAD+ <=> cis-3-Chloroallyl aldehyde + NADH + H+ (R05234, EC 1.1.1.1). Catalysed by alcohol dehydrogenase: dhaT.
1-Hydroxymethylnaphthalene <=> 1-Naphthaldehyde. 1-Hydroxymethylnaphthalene + NAD+ <=> 1-Naphthaldehyde + NADH + H+ (R06917, EC 1.1.1.1). Catalysed by alcohol dehydrogenase: dhaT.
(2-Naphthyl)methanol <=> 2-Naphthaldehyde. (2-Naphthyl)methanol + NAD+ <=> 2-Naphthaldehyde + NADH + H+ (R06927, EC 1.1.1.1). Catalysed by alcohol dehydrogenase: dhaT.
2,4-Diamino-6-nitrotoluene <=> 2,4-Diamino-6-hydroxylaminotoluene (R08034, EC 1.2.7.1). Catalysed by pyruvate ferredoxin oxidoreductase alpha subunit: porA; pyruvate ferredoxin oxidoreductase beta subunit: porB; pyruvate ferredoxin oxidoreductase delta subunit: porD_1, MMJJ_15310; pyruvate ferredoxin oxidoreductase gamma subunit: padE_1; anaerobic carbon-monoxide dehydrogenase iron sulfur subunit: hyfA_2, cooF.

[Other genes on the map]
opuCA (MMJJ_03630): Glycine betaine/carnitine/choline transport ATP-binding protein OpuCA [K00400]
artM (MMJJ_12070): Arginine transport ATP-binding protein ArtM [K00400]
mcrC (MMJJ_12790): Methyl-coenzyme M reductase operon protein C [K03421]
mcrD (MMJJ_12800): Methyl-coenzyme M reductase operon protein D [K03422]

[Modules complete in this genome]
Coenzyme M biosynthesis (M00358)
Methanogenesis, acetate => methane (M00357)
Pentose phosphate pathway, non-oxidative phase, fructose-6P => ribose-5P (M00007)
F420 biosynthesis, archaea (M00378)
Incomplete reductive citrate cycle, acetyl-CoA => oxoglutarate (M00620)
Acetyl-CoA pathway, CO2 => acetyl-CoA (M00422)
2-Oxocarboxylic acid chain extension, 2-oxoglutarate => 2-oxoadipate => 2-oxopimelate => 2-oxosuberate (M00608)
Methanogenesis, CO2 => methane (M00567)
Pentose phosphate pathway, archaea, fructose-6P => ribose-5P (M00580)
Nitrogen fixation, nitrogen => ammonia (M00175)
